Sterol Biosynthesis in Enterococcus asini ATCC 700915
Subsystem of EMBL GEMs Enterococcus asini ATCC 700915, a genome-scale metabolic model of Enterococcus asini ATCC 700915. It holds 6 reactions and 3 genes.
The model file names no subsystems; reactions are grouped by the subsystem or pathway that their identifiers have in BiGG, VMH, KEGG or MetaCyc, so a group may be only a fragment of its pathway.

1. Mevalonate kinase  atp (MEVK1), EC 2.7.1.36
   ATP + R Mevalonate → ADP + H+ + R 5 Phosphomevalonate  (cytosol)
   Genes: mvk

2. Phosphomevalonate kinase (PMEVK), EC 2.7.4.2
   ATP + R 5 Phosphomevalonate → ADP + R 5 Diphosphomevalonate  (cytosol)
   Genes: I579_RS05970

3. Diphosphomevalonate decarboxylase (DPMVD), EC 4.1.1.33
   ATP + R 5 Diphosphomevalonate → ADP + CO2 + Isopentenyl diphosphate + Phosphate  (cytosol)
   Genes: mvaD

4. Mevalonate kinase  ctp (MEVK2), EC 2.7.1.36
   CTP + R Mevalonate → CDP + H+ + R 5 Phosphomevalonate  (cytosol)
   Genes: mvk

5. Mevalonate kinase  gtp (MEVK3), EC 2.7.1.36
   GTP + R Mevalonate → GDP + H+ + R 5 Phosphomevalonate  (cytosol)
   Genes: mvk

6. Mevalonate kinase  utp (MEVK4), EC 2.7.1.36
   UTP + R Mevalonate → H+ + UDP + R 5 Phosphomevalonate  (cytosol)
   Genes: mvk